Genome-scale model of Yarrowia lipolytica W29 (yhong075-sketch/iyali26_gem): Pyruvate metabolism
Organism: Yarrowia lipolytica
14 reactions and 20 genes.

1. acetyl-CoA C-acetyltransferase, EC 2.3.1.9
   2 acetyl-CoA <=> coenzyme A + acetoacetyl-CoA  (cytoplasm)
   Genes: YALI1_B11532g [YALI1B11532g]

2. acetyl-CoA C-acetyltransferase, EC 2.3.1.9
   2 acetyl-CoA <=> coenzyme A + acetoacetyl-CoA  (mitochondria)
   Genes: COBRAProtein84 [YALI1E13899g]

3. acetyl-CoA hydrolase, EC 3.1.2.1
   H2O + acetyl-CoA => coenzyme A + acetate  (mitochondria)
   Genes: COBRAProtein87 [YALI1E36437g]

4. hydroxyacylglutathione hydrolase, EC 3.1.2.6
   H2O + (R)-S-lactoylglutathione => (R)-lactate + glutathione  (mitochondria)
   Genes: YALI1_D08946g [YALI1D08946g]

5. (R)-lactate:ferricytochrome-c 2-oxidoreductase, EC 1.1.2.4
   2 ferricytochrome c + (R)-lactate => 2 ferrocytochrome c + pyruvate + 2 H+_p+1  (mitochondria)
   Genes: YALI1_E03870g [YALI1E03870g] and COBRAProtein2 [YALI1D11769g]

6. malic enzyme (NADP), EC 1.1.1.42, 1.1.1.38, 1.1.1.39, 1.1.1.40
   NAD + (S)-malate => pyruvate + NADH + carbon dioxide  (mitochondria)
   Genes: COBRAProtein484 [YALI1E22303g]

7. (S)-Lactate:ferricytochrome-c 2-oxidoreductase, EC 1.1.2.3
   2 ferricytochrome c + (S)-lactate => 2 ferrocytochrome c + pyruvate + 2 H+_p+1  (mitochondria)
   Genes: YALI1_E25400g [YALI1E25400g]

8. (R)-lactate:ferricytochrome-c 2-oxidoreductase, EC 1.1.2.4
   (R)-lactate [cytoplasm] + 2 ferricytochrome c [mitochondria] => 2 ferrocytochrome c [mitochondria] + pyruvate [cytoplasm] + 2 H+_p+1 [cytoplasm]
   Genes: (COBRAProtein2 [YALI1D11769g] and YALI1_E03870g [YALI1E03870g]) or YALI1_C08548g [YALI1C08548g]

9. L-lactaldehyde:NADP+ 1-oxidoreductase, EC 1.2.1.49, 1.1.1.21, 1.1.1.283
   H+_p+1 + NADPH + methylglyoxal => NADP(+)_C21H28N7O17P3 + (S)-lactaldehyde  (cytoplasm)
   Genes: YALI1_D09870g [YALI1D09870g] or YALI1_D09034g [YALI1D09034g] or YALI1_D15398g [YALI1D15398g] or YALI1_F12666g [YALI1F12666g] or YALI1_F32287g [YALI1F32287g] or YALI1_C28263g [YALI1C28263g] or YALI1_D11256g [YALI1D11256g] or YALI1_D14453g [YALI1D14453g] or YALI1_F12649g [YALI1F12649g]

10. lactaldehyde dehydrogenase, EC 1.2.1.22, 1.2.1.21, 1.2.1.3, 1.2.1.-
   H2O + NAD + (S)-lactaldehyde => (S)-lactate + NADH  (cytoplasm)

11. (S)-lactate:ferricytochrome-c 2-oxidoreductase, EC 1.1.2.3, 1.1.2.4
   2 ferricytochrome c [mitochondria] + (S)-lactate [cytoplasm] => 2 ferrocytochrome c [mitochondria] + pyruvate [cytoplasm] + 2 H+_p+1 [cytoplasm]
   Genes: YALI1_E03870g [YALI1E03870g] and COBRAProtein2 [YALI1D11769g]

12. pyruvate decarboxylase, EC 4.1.1.1
   pyruvate => carbon dioxide + acetaldehyde  (cytoplasm)
   Genes: YALI1_D12832g [YALI1D12832g]

13. hydroxyacylglutathione hydrolase, EC 3.1.2.6
   H2O + (R)-S-lactoylglutathione => (R)-lactate + glutathione  (cytoplasm)
   Genes: YALI1_D08946g [YALI1D08946g]

14. lactoylglutathione lyase, EC 4.4.1.5
   methylglyoxal + glutathione => (R)-S-lactoylglutathione  (cytoplasm)
   Genes: COBRAProtein473 [YALI1E28631g]